A KEGG organism pathway
Organism: Streptomyces alfalfae (Prokaryotes > Bacteria > Actinomycetota > Streptomyces) (part 2 of 2)
Genes are placed on KEGG's reference pathway by orthology. The organism may not use every step.

[Further reactions]
2-Oxoglutarate <=> Succinyl-CoA. 2-Oxoglutarate + CoA + NAD+ <=> Succinyl-CoA + CO2 + NADH + H+ (R08549, EC 1.2.1.105). Catalysed by dihydrolipoyl dehydrogenase: A7J05_25980, A7J05_32305; multifunctional 2-oxoglutarate metabolism enzyme: kgd (A7J05_12305).
L-Glutamate <=> 4-Aminobutanoate. L-Glutamate <=> 4-Aminobutanoate + CO2 (R00261, EC 4.1.1.15). Catalysed by glutamate decarboxylase: A7J05_34735.
4-Aminobutanoate <=> Succinate semialdehyde. 4-Aminobutanoate + 2-Oxoglutarate <=> Succinate semialdehyde + L-Glutamate (R01648, EC 2.6.1.19). Catalysed by 4-aminobutyrate aminotransferase: A7J05_00260, A7J05_06710, A7J05_36475; 4-aminobutyrate aminotransferase / (S)-3-amino-2-methylpropionate transaminase / 5-aminovalerate transaminase: A7J05_10570.
L-Glutamate <=> L-Glutamyl-tRNA(Glu). tRNA(Glu) + L-Glutamate + ATP <=> L-Glutamyl-tRNA(Glu) + Diphosphate + AMP (R05578, EC 6.1.1.17). Catalysed by glutamyl-tRNA synthetase: A7J05_11065.
L-Glutamyl-tRNA(Glu) <=> (S)-4-Amino-5-oxopentanoate. L-Glutamyl-tRNA(Glu) + NADPH + H+ <=> (S)-4-Amino-5-oxopentanoate + tRNA(Glu) + NADP+ (R04109, EC 1.2.1.70). Catalysed by glutamyl-tRNA reductase: A7J05_15940.
(S)-4-Amino-5-oxopentanoate <=> 5-Aminolevulinate. 5-Aminolevulinate <=> (S)-4-Amino-5-oxopentanoate (R02272, EC 5.4.3.8). Catalysed by glutamate-1-semialdehyde 2,1-aminomutase: A7J05_09410, A7J05_15815.
5-Aminolevulinate <=> Porphobilinogen. 2 5-Aminolevulinate <=> Porphobilinogen + 2 H2O (R00036, EC 4.2.1.24). Catalysed by porphobilinogen synthase: A7J05_15925.
Porphobilinogen <=> Hydroxymethylbilane. 4 Porphobilinogen + H2O <=> Hydroxymethylbilane + 4 Ammonia (R00084, EC 2.5.1.61). Catalysed by hydroxymethylbilane synthase: A7J05_03395, A7J05_15935.
Hydroxymethylbilane <=> Uroporphyrinogen III. Hydroxymethylbilane <=> Uroporphyrinogen III + H2O (R03165, EC 4.2.1.75). Catalysed by uroporphyrinogen-III synthase: A7J05_22150; uroporphyrinogen III methyltransferase / synthase: A7J05_15930.
Uroporphyrinogen III <=> Precorrin 2. 2 S-Adenosyl-L-methionine + Uroporphyrinogen III <=> 2 S-Adenosyl-L-homocysteine + Precorrin 2 (R03194, EC 2.1.1.107). Catalysed by uroporphyrin-III C-methyltransferase / precorrin-2 dehydrogenase / sirohydrochlorin ferrochelatase: A7J05_29305; uroporphyrinogen III methyltransferase / synthase: A7J05_15930.
Precorrin 2 <=> Sirohydrochlorin. Precorrin 2 + NAD+ <=> Sirohydrochlorin + NADH + H+ (R03947, EC 1.3.1.76). Catalysed by uroporphyrin-III C-methyltransferase / precorrin-2 dehydrogenase / sirohydrochlorin ferrochelatase: A7J05_29305.
3-Phospho-D-glycerate <=> 3-Phosphonooxypyruvate. 3-Phospho-D-glycerate + NAD+ <=> 3-Phosphonooxypyruvate + NADH + H+ (R01513, EC 1.1.1.95). Catalysed by D-3-phosphoglycerate dehydrogenase / 2-oxoglutarate reductase: A7J05_11265.
D-Fructose 6-phosphate <=> D-Erythrose 4-phosphate. D-Fructose 6-phosphate + Orthophosphate <=> Acetyl phosphate + D-Erythrose 4-phosphate + H2O (R00761, EC 4.1.2.22). Catalysed by xylulose-5-phosphate/fructose-6-phosphate phosphoketolase: A7J05_31080.
D-Fructose 6-phosphate <=> D-Fructose 1,6-bisphosphate. Diphosphate + D-Fructose 6-phosphate <=> Orthophosphate + D-Fructose 1,6-bisphosphate (R00764, EC 2.7.1.90). Catalysed by ATP-dependent phosphofructokinase / diphosphate-dependent phosphofructokinase: A7J05_11720, A7J05_26280, A7J05_32185.
D-Ribose 5-phosphate <=> 5-Phospho-alpha-D-ribose 1-diphosphate. ATP + D-Ribose 5-phosphate <=> AMP + 5-Phospho-alpha-D-ribose 1-diphosphate (R01049, EC 2.7.6.1). Catalysed by ribose-phosphate pyrophosphokinase: A7J05_21100.
Hydrogen sulfide + O-Acetyl-L-serine <=> Acetate + L-Cysteine. O-Acetyl-L-serine + Hydrogen sulfide <=> L-Cysteine + Acetate (R00897, EC 2.5.1.47). Catalysed by cysteine synthase: A7J05_31005.
L-Serine <=> 5,10-Methylenetetrahydromethanopterin. L-Serine + 5,6,7,8-Tetrahydromethanopterin <=> 5,10-Methylenetetrahydromethanopterin + Glycine + H2O (R09099, EC 2.1.2.1). Catalysed by glycine hydroxymethyltransferase: A7J05_11480, A7J05_12020.
2-Phospho-D-glycerate <=> 3-Phospho-D-glycerate (R01518, EC 5.4.2.11). Catalysed by 2,3-bisphosphoglycerate-dependent phosphoglycerate mutase: A7J05_19425; 2,3-bisphosphoglycerate-dependent phosphoglycerate mutase: A7J05_35765.
alpha-D-Glucose 6-phosphate <=> beta-D-Fructose 6-phosphate (R02740, EC 5.3.1.9). Catalysed by glucose-6-phosphate isomerase: A7J05_27270.
Homogentisate <=> 4-Maleylacetoacetate. Homogentisate + Oxygen <=> 4-Maleylacetoacetate (R02519, EC 1.13.11.5). Catalysed by homogentisate 1,2-dioxygenase: A7J05_28405.
Maleylpyruvate <=> 3-Fumarylpyruvate (R03868, EC 5.2.1.4). Catalysed by maleylpyruvate isomerase: A7J05_27180.
4-Hydroxybenzoate <=> Phenol. 4-Hydroxybenzoate <=> Phenol + CO2 (R01238, EC 4.1.1.61). Catalysed by flavin prenyltransferase: A7J05_15760.
S-(Hydroxymethyl)glutathione <=> S-Formylglutathione. S-(Hydroxymethyl)glutathione + NAD+ <=> S-Formylglutathione + NADH + H+ (R06983, EC 1.1.1.284). Catalysed by S-(hydroxymethyl)glutathione dehydrogenase / alcohol dehydrogenase: A7J05_25360, A7J05_28435.
Methylamine <=> N-Methyl-L-glutamate. Methylamine + L-Glutamate <=> Ammonia + N-Methyl-L-glutamate (R01586, EC 2.1.1.21). Catalysed by methylamine---glutamate N-methyltransferase subunit C: A7J05_03145.
D-Gluconic acid <=> 6-Phospho-D-gluconate. ATP + D-Gluconic acid <=> ADP + 6-Phospho-D-gluconate (R01737, EC 2.7.1.12). Catalysed by gluconokinase: A7J05_28595.
L-Aspartate 4-semialdehyde <=> (2S,4S)-4-Hydroxy-2,3,4,5-tetrahydrodipicolinate. L-Aspartate 4-semialdehyde + Pyruvate <=> (2S,4S)-4-Hydroxy-2,3,4,5-tetrahydrodipicolinate + H2O (R10147, EC 4.3.3.7). Catalysed by 4-hydroxy-tetrahydrodipicolinate synthase: A7J05_00940, A7J05_06460, A7J05_10335, A7J05_24455, A7J05_27400.
L-2,4-Diaminobutanoate <=> 1,3-Diaminopropane. L-2,4-Diaminobutanoate <=> 1,3-Diaminopropane + CO2 (R07650, EC 4.1.1.86). Catalysed by L-2,4-diaminobutyrate decarboxylase: A7J05_08200, A7J05_26835.
Ectoine <=> 5-Hydroxyectoine. Ectoine + 2-Oxoglutarate + Oxygen <=> 5-Hydroxyectoine + Succinate + CO2 (R08050, EC 1.14.11.55). Catalysed by ectoine hydroxylase: A7J05_27590.
3-Hydroxypimeloyl-CoA <=> 3-Oxopimeloyl-CoA. 3-Hydroxypimeloyl-CoA + NAD+ <=> 3-Oxopimeloyl-CoA + NADH + H+ (R05305, EC 1.1.1.35). Catalysed by 3-hydroxyacyl-CoA dehydrogenase / enoyl-CoA hydratase / 3-hydroxybutyryl-CoA epimerase: A7J05_05270.
3-Oxopimeloyl-CoA <=> Glutaryl-CoA. 3-Oxopimeloyl-CoA + CoA <=> Glutaryl-CoA + Acetyl-CoA (R05586, EC 2.3.1.16). Catalysed by acetyl-CoA acyltransferase: A7J05_05490, A7J05_25225, A7J05_08885, A7J05_25330.
Xanthine <=> Urate. Xanthine + NAD+ + H2O <=> Urate + NADH + H+ (R02103, EC 1.17.1.4). Catalysed by xanthine dehydrogenase YagR molybdenum-binding subunit: A7J05_02240, A7J05_31795; xanthine dehydrogenase YagS FAD-binding subunit: A7J05_02235, A7J05_31790; xanthine dehydrogenase small subunit: A7J05_35000; xanthine dehydrogenase large subunit: A7J05_34995; xanthine dehydrogenase YagT iron-sulfur-binding subunit: A7J05_02230, A7J05_31785.
Urate <=> 5-Hydroxyisourate. Urate + Oxygen + H2O <=> 5-Hydroxyisourate + Hydrogen peroxide (R02106, EC 1.7.3.3). Catalysed by urate oxidase: A7J05_07840.
5-Hydroxyisourate <=> 5-Hydroxy-2-oxo-4-ureido-2,5-dihydro-1H-imidazole-5-carboxylate. 5-Hydroxyisourate + H2O <=> 5-Hydroxy-2-oxo-4-ureido-2,5-dihydro-1H-imidazole-5-carboxylate (R06601, EC 3.5.2.17). Catalysed by 5-hydroxyisourate hydrolase: A7J05_07845.
5-Hydroxy-2-oxo-4-ureido-2,5-dihydro-1H-imidazole-5-carboxylate <=> (S)-Allantoin. 5-Hydroxy-2-oxo-4-ureido-2,5-dihydro-1H-imidazole-5-carboxylate <=> (S)-Allantoin + CO2 (R06604, EC 4.1.1.97). Catalysed by 2-oxo-4-hydroxy-4-carboxy-5-ureidoimidazoline decarboxylase: A7J05_07850, A7J05_14300.
(S)-Allantoin <=> Allantoate. (S)-Allantoin + H2O <=> Allantoate (R02425, EC 3.5.2.5). Catalysed by allantoinase: A7J05_07670.
Allantoate <=> (S)-Ureidoglycolate + Urea. Allantoate + H2O <=> (S)-Ureidoglycolate + Urea (R02422, EC 3.5.3.4). Catalysed by allantoicase: A7J05_07665.
Urea <=> HCO3- + Ammonia. Urea + 2 H2O <=> HCO3- + 2 Ammonia (R13420, EC 3.5.1.5). Catalysed by urease subunit alpha: A7J05_11185, A7J05_32145, A7J05_34275; urease subunit beta: A7J05_32140; urease subunit gamma: A7J05_32135; urease subunit gamma/beta: A7J05_11190, A7J05_34280.
Ammonia <=> L-Glutamine. ATP + L-Glutamate + Ammonia <=> ADP + Orthophosphate + L-Glutamine (R00253, EC 6.3.1.2). Catalysed by glutamine synthetase: A7J05_25730, A7J05_25840, A7J05_25895, A7J05_29005.
Urate <=> 5-Hydroxyisourate. Urate + NADH + H+ + Oxygen <=> 5-Hydroxyisourate + NAD+ + H2O (R09514, EC 1.14.13.113). Catalysed by FAD-dependent urate hydroxylase: A7J05_17010.
1,3,7-Trimethyluric acid <=> 3,6,8-Trimethylallantoin. 1,3,7-Trimethyluric acid + Oxygen + 2 H2O <=> 3,6,8-Trimethylallantoin + CO2 + Hydrogen peroxide (R07981, EC 1.7.3.3). Catalysed by urate oxidase: A7J05_07840.
Acrylic acid <=> Acrylamide. Acrylic acid + Ammonia <=> Acrylamide + H2O (R05551, EC 3.5.1.4). Catalysed by amidase: A7J05_03960, A7J05_33610, A7J05_34100.
O-Succinyl-L-homoserine + Hydrogen sulfide <=> L-Homocysteine + Succinate (R01288, EC 2.5.1.48). Catalysed by cystathionine gamma-synthase: A7J05_13890.
Anthranilate <=> Anthraniloyl-CoA. ATP + Anthranilate + CoA <=> AMP + Diphosphate + Anthraniloyl-CoA (R00982, EC 6.2.1.32). Catalysed by 2-aminobenzoate-CoA ligase: A7J05_09095.
Anthraniloyl-CoA <=> 2-Amino-5-oxocyclohex-1-enecarbonyl-CoA. Anthraniloyl-CoA + Oxygen + 2 NADH + 2 H+ <=> 2-Amino-5-oxocyclohex-1-enecarbonyl-CoA + H2O + 2 NAD+ (R03998, EC 1.14.13.40). Catalysed by anthraniloyl-CoA monooxygenase: A7J05_09105.
Anthraniloyl-CoA <=> 2-Amino-5-oxocyclohex-1-enecarbonyl-CoA. Anthraniloyl-CoA + Oxygen + 2 NADPH + 2 H+ <=> 2-Amino-5-oxocyclohex-1-enecarbonyl-CoA + H2O + 2 NADP+ (R03999, EC 1.14.13.40). Catalysed by anthraniloyl-CoA monooxygenase: A7J05_09105.
Thiosulfate <=> Sulfite. Thiosulfate + Cyanide ion <=> Sulfite + Thiocyanate (R01931, EC 2.8.1.1). Catalysed by thiosulfate/3-mercaptopyruvate sulfurtransferase: A7J05_09765, A7J05_19190.
D-Glucose 1-phosphate <=> UDP-glucose. UTP + D-Glucose 1-phosphate <=> Diphosphate + UDP-glucose (R00289, EC 2.7.7.9). Catalysed by UTP--glucose-1-phosphate uridylyltransferase: A7J05_04390, A7J05_20735.
UDP-glucose <=> UDP-glucuronate. UDP-glucose + H2O + 2 NAD+ <=> UDP-glucuronate + 2 NADH + 2 H+ (R00286, EC 1.1.1.22). Catalysed by UDPglucose 6-dehydrogenase: A7J05_21645.
O-Phospho-L-serine <=> L-Serine. O-Phospho-L-serine + H2O <=> L-Serine + Orthophosphate (R00582, EC 3.1.3.3). Catalysed by phosphoserine phosphatase: A7J05_18105, A7J05_27890.
(R)-Lactate <=> Pyruvate. (R)-Lactate + NAD+ <=> Pyruvate + NADH + H+ (R00704, EC 1.1.1.28). Catalysed by D-lactate dehydrogenase: A7J05_26285.
Ethanol <=> Acetaldehyde. Ethanol + NADP+ <=> Acetaldehyde + NADPH + H+ (R00746, EC 1.1.1.2). Catalysed by alcohol dehydrogenase (NADP+): A7J05_13930.
Ethanol <=> Acetaldehyde. Ethanol + NAD+ <=> Acetaldehyde + NADH + H+ (R00754, EC 1.1.1.1). Catalysed by S-(hydroxymethyl)glutathione dehydrogenase / alcohol dehydrogenase: A7J05_25360, A7J05_28435; alcohol dehydrogenase, propanol-preferring: A7J05_03865.
D-Fructose 1-phosphate <=> Glycerone phosphate. D-Fructose 1-phosphate <=> Glycerone phosphate + D-Glyceraldehyde (R02568, EC 4.1.2.13). Catalysed by fructose-bisphosphate aldolase, class II: A7J05_17230, A7J05_19615, A7J05_33025.
alpha-D-Glucose <=> beta-D-Glucose (R01602, EC 5.1.3.3). Catalysed by aldose 1-epimerase: A7J05_06335, A7J05_17240, A7J05_24940.
beta-D-Glucose <=> D-Glucono-1,5-lactone. beta-D-Glucose + NAD+ <=> D-Glucono-1,5-lactone + NADH + H+ (R01520, EC 1.1.1.47). Catalysed by glucose 1-dehydrogenase: A7J05_16595.
beta-D-Glucose <=> D-Glucono-1,5-lactone. beta-D-Glucose + NADP+ <=> D-Glucono-1,5-lactone + NADPH + H+ (R01521, EC 1.1.1.47). Catalysed by glucose 1-dehydrogenase: A7J05_16595.
beta-D-Glucose <=> beta-D-Glucose 6-phosphate. ATP + beta-D-Glucose <=> ADP + beta-D-Glucose 6-phosphate (R01600, EC 2.7.1.2). Catalysed by glucokinase: A7J05_07600, A7J05_19630, A7J05_26245.
beta-D-Glucose <=> beta-D-Glucose 6-phosphate. Polyphosphate + beta-D-Glucose <=> Polyphosphate + beta-D-Glucose 6-phosphate (R02187, EC 2.7.1.63). Catalysed by polyphosphate glucokinase: A7J05_13485.
alpha-D-Glucose <=> alpha-D-Glucose 6-phosphate. ATP + alpha-D-Glucose <=> ADP + alpha-D-Glucose 6-phosphate (R01786, EC 2.7.1.2). Catalysed by glucokinase: A7J05_07600, A7J05_19630, A7J05_26245.
alpha-D-Glucose <=> alpha-D-Glucose 6-phosphate. Polyphosphate + alpha-D-Glucose <=> Polyphosphate + alpha-D-Glucose 6-phosphate (R02189, EC 2.7.1.63). Catalysed by polyphosphate glucokinase: A7J05_13485.
Butanoyl-CoA <=> Crotonoyl-CoA. Butanoyl-CoA + NADP+ <=> Crotonoyl-CoA + NADPH + H+ (R09738, EC 1.3.1.86). Catalysed by crotonyl-CoA reductase: A7J05_00360, A7J05_06520, A7J05_36375.
myo-Inositol <=> 2,4,6/3,5-Pentahydroxycyclohexanone. myo-Inositol + NAD+ <=> 2,4,6/3,5-Pentahydroxycyclohexanone + NADH + H+ (R01183, EC 1.1.1.18). Catalysed by myo-inositol 2-dehydrogenase / D-chiro-inositol 1-dehydrogenase: A7J05_03350, A7J05_07630.
2,4,6/3,5-Pentahydroxycyclohexanone <=> 3D-3,5/4-Trihydroxycyclohexane-1,2-dione. 2,4,6/3,5-Pentahydroxycyclohexanone <=> 3D-3,5/4-Trihydroxycyclohexane-1,2-dione + H2O (R02782, EC 4.2.1.44). Catalysed by inosose dehydratase: A7J05_23545.
3D-3,5/4-Trihydroxycyclohexane-1,2-dione <=> 5-Deoxy-D-glucuronate. 3D-3,5/4-Trihydroxycyclohexane-1,2-dione + H2O <=> 5-Deoxy-D-glucuronate (R08603, EC 3.7.1.22). Catalysed by 3D-(3,5/4)-trihydroxycyclohexane-1,2-dione acylhydrolase (decyclizing): A7J05_23565.
5-Deoxy-D-glucuronate <=> 2-Deoxy-5-keto-D-gluconic acid (R08503, EC 5.3.1.30). Catalysed by 5-deoxy-glucuronate isomerase: A7J05_23560.
2-Deoxy-5-keto-D-gluconic acid <=> 2-Deoxy-5-keto-D-gluconic acid 6-phosphate. 2-Deoxy-5-keto-D-gluconic acid + ATP <=> 2-Deoxy-5-keto-D-gluconic acid 6-phosphate + ADP (R05661, EC 2.7.1.92). Catalysed by 5-dehydro-2-deoxygluconokinase: A7J05_23550.
Benzoyl phosphate <=> Benzoate. Benzoyl phosphate + H2O <=> Benzoate + Orthophosphate (R01421, EC 3.6.1.7). Catalysed by acylphosphatase: A7J05_10905.
Cholesterol <=> Cholest-4-en-3-one. Cholesterol + Oxygen <=> Cholest-4-en-3-one + Hydrogen peroxide (R01459, EC 1.1.3.6). Catalysed by cholesterol oxidase: A7J05_05740, A7J05_14680.
Cholest-4-en-3-one <=> Delta4-Dafachronic acid. Cholest-4-en-3-one + 6 Reduced ferredoxin + 6 H+ + 3 Oxygen <=> Delta4-Dafachronic acid + 6 Oxidized ferredoxin + 4 H2O (R11357, EC 1.14.15.29). Catalysed by cholest-4-en-3-one 26-monooxygenase: A7J05_25220.
Delta4-Dafachronic acid <=> (25S)-3-Oxocholest-4-en-26-oyl-CoA. ATP + Delta4-Dafachronic acid + CoA <=> AMP + Diphosphate + (25S)-3-Oxocholest-4-en-26-oyl-CoA (R10770, EC 6.2.1.42). Catalysed by 3-oxocholest-4-en-26-oate---CoA ligase: A7J05_03655.
(25S)-3-Oxocholest-4-en-26-oyl-CoA <=> 3-Oxocholest-4,24-dien-26-oyl-CoA. (25S)-3-Oxocholest-4-en-26-oyl-CoA + Acceptor <=> 3-Oxocholest-4,24-dien-26-oyl-CoA + Reduced acceptor (R13463, EC 1.3.99.-). Catalysed by 3-oxocholest-4-en-26-oyl-CoA dehydrogenase alpha subunit: A7J05_03750; 3-oxocholest-4-en-26-oyl-CoA dehydrogenase beta subunit: A7J05_17750.
(25R)-3-Oxocholest-4-en-26-oate <=> (25R)-3-Oxocholest-4-en-26-oyl-CoA. (25R)-3-Oxocholest-4-en-26-oate + ATP + CoA <=> (25R)-3-Oxocholest-4-en-26-oyl-CoA + AMP + Diphosphate (R13461, EC 6.2.1.42). Catalysed by 3-oxocholest-4-en-26-oate---CoA ligase: A7J05_03655.
Pyridoxine <=> Pyridoxal. Pyridoxine + NADP+ <=> Pyridoxal + NADPH + H+ (R01708, EC 1.1.1.65). Catalysed by pyridoxine 4-dehydrogenase: A7J05_33085.
Pyridoxamine <=> Pyridoxal. Pyridoxamine + H2O + Oxygen <=> Pyridoxal + Ammonia + Hydrogen peroxide (R01710, EC 1.4.3.5). Catalysed by pyridoxamine 5'-phosphate oxidase: A7J05_20035, A7J05_20210.
Pyridoxine <=> Pyridoxal. Pyridoxine + Oxygen <=> Pyridoxal + Hydrogen peroxide (R01711, EC 1.4.3.5). Catalysed by pyridoxamine 5'-phosphate oxidase: A7J05_20035, A7J05_20210.
L-Homoserine <=> O-Phospho-L-homoserine. ATP + L-Homoserine <=> ADP + O-Phospho-L-homoserine (R01771, EC 2.7.1.39). Catalysed by homoserine kinase: A7J05_12060.
O-Phospho-L-homoserine <=> L-Threonine. O-Phospho-L-homoserine + H2O <=> L-Threonine + Orthophosphate (R01466, EC 4.2.3.1). Catalysed by threonine synthase: A7J05_12065, A7J05_13260, A7J05_19665, A7J05_23580.
L-Threonine <=> Glycine. L-Threonine <=> Glycine + Acetaldehyde (R00751, EC 4.1.2.48). Catalysed by threonine aldolase: A7J05_30835.
L-Homoserine <=> L-Aspartate 4-semialdehyde. L-Homoserine + NAD+ <=> L-Aspartate 4-semialdehyde + NADH + H+ (R01773, EC 1.1.1.3). Catalysed by homoserine dehydrogenase: A7J05_12070.
L-Homoserine <=> L-Aspartate 4-semialdehyde. L-Homoserine + NADP+ <=> L-Aspartate 4-semialdehyde + NADPH + H+ (R01775, EC 1.1.1.3). Catalysed by homoserine dehydrogenase: A7J05_12070.
3-[(3aS,4S,7aS)-7a-Methyl-1,5-dioxo-octahydro-1H-inden-4-yl]propanoate <=> 3-[(3aS,4S,7aS)-7a-Methyl-1,5-dioxo-octahydro-1H-inden-4-yl]propanoyl-CoA. ATP + 3-[(3aS,4S,7aS)-7a-Methyl-1,5-dioxo-octahydro-1H-inden-4-yl]propanoate + CoA <=> AMP + Diphosphate + 3-[(3aS,4S,7aS)-7a-Methyl-1,5-dioxo-octahydro-1H-inden-4-yl]propanoyl-CoA (R10769, EC 6.2.1.41). Catalysed by HIP---CoA ligase: A7J05_20260.
3-[(3aS,4S,7aS)-7a-Methyl-1,5-dioxo-octahydro-1H-inden-4-yl]propanoyl-CoA <=> 3-[(3aS,4S,5R,7aS)-5-Hydroxy-7a-methyl-1-oxooctahydro-1H-inden-4-yl]propanoyl-CoA (R13475, EC 1.1.-.-). Catalysed by hydroxylacyl dehydrogenase: A7J05_05500.
Pectin <=> Pectate. Pectin + n H2O <=> n Methanol + Pectate (R02362, EC 3.1.1.11). Catalysed by pectinesterase: A7J05_32285.
Pectate <=> 4-(4-Deoxy-alpha-D-gluc-4-enuronosyl)-D-galacturonate. Pectate <=> 4-(4-Deoxy-alpha-D-gluc-4-enuronosyl)-D-galacturonate + Pectate (R02361, EC 4.2.2.2). Catalysed by pectate lyase: A7J05_04920, A7J05_06415; pectate lyase: A7J05_06350.
N-Succinyl-LL-2,6-diaminoheptanedioate <=> LL-2,6-Diaminoheptanedioate. N-Succinyl-LL-2,6-diaminoheptanedioate + H2O <=> Succinate + LL-2,6-Diaminoheptanedioate (R02734, EC 3.5.1.18). Catalysed by succinyl-diaminopimelate desuccinylase: A7J05_13025.
LL-2,6-Diaminoheptanedioate <=> meso-2,6-Diaminoheptanedioate (R02735, EC 5.1.1.7). Catalysed by diaminopimelate epimerase: A7J05_10115.
meso-2,6-Diaminoheptanedioate <=> L-Lysine. meso-2,6-Diaminoheptanedioate <=> L-Lysine + CO2 (R00451, EC 4.1.1.20). Catalysed by diaminopimelate decarboxylase: A7J05_12075, A7J05_16565, A7J05_21505.
L-Fuculose 1-phosphate <=> (S)-Lactaldehyde + Glycerone phosphate. L-Fuculose 1-phosphate <=> Glycerone phosphate + (S)-Lactaldehyde (R02262, EC 4.1.2.17). Catalysed by L-fuculose-phosphate aldolase: A7J05_27675.
D-Fructose <=> D-Fructose 1-phosphate. Protein N(pi)-phospho-L-histidine + D-Fructose <=> Protein histidine + D-Fructose 1-phosphate (R03232, EC 2.7.1.202). Catalysed by fructose PTS system EIIBC or EIIC component: A7J05_20660.
2-Carboxy-2,5-dihydro-5-oxofuran-2-acetate <=> 2-Oxo-2,3-dihydrofuran-5-acetate. 2-Carboxy-2,5-dihydro-5-oxofuran-2-acetate <=> 2-Oxo-2,3-dihydrofuran-5-acetate + CO2 (R03470, EC 4.1.1.44). Catalysed by 3-oxoadipate enol-lactonase / 4-carboxymuconolactone decarboxylase: A7J05_07585.
D-Allose 6-phosphate <=> D-Allulose 6-phosphate (R09030, EC 5.3.1.6). Catalysed by ribose 5-phosphate isomerase B: A7J05_23900.
3-Hydroxy-3-(4-methylpent-3-en-1-yl)glutaryl-CoA <=> 7-Methyl-3-oxo-6-octenoyl-CoA. 3-Hydroxy-3-(4-methylpent-3-en-1-yl)glutaryl-CoA <=> 7-Methyl-3-oxo-6-octenoyl-CoA + Acetate (R08090, EC 4.1.3.4). Catalysed by hydroxymethylglutaryl-CoA lyase: A7J05_23370.
7-Methyl-3-oxo-6-octenoyl-CoA <=> 5-Methylhex-4-enoyl-CoA + Acetyl-CoA. 7-Methyl-3-oxo-6-octenoyl-CoA + CoA <=> 5-Methylhex-4-enoyl-CoA + Acetyl-CoA (R08091, EC 2.3.1.16). Catalysed by acetyl-CoA acyltransferase: A7J05_05490, A7J05_25225, A7J05_08885, A7J05_25330.
(2E)-5-Methylhexa-2,4-dienoyl-CoA <=> 3-Hydroxy-5-methylhex-4-enoyl-CoA. (2E)-5-Methylhexa-2,4-dienoyl-CoA + H2O <=> 3-Hydroxy-5-methylhex-4-enoyl-CoA (R08093, EC 4.2.1.17). Catalysed by enoyl-CoA hydratase: A7J05_11550; 3-hydroxyacyl-CoA dehydrogenase / enoyl-CoA hydratase / 3-hydroxybutyryl-CoA epimerase: A7J05_05270.
3-Hydroxy-5-methylhex-4-enoyl-CoA <=> 5-Methyl-3-oxo-4-hexenoyl-CoA. 3-Hydroxy-5-methylhex-4-enoyl-CoA + NAD+ <=> 5-Methyl-3-oxo-4-hexenoyl-CoA + NADH + H+ (R08094, EC 1.1.1.35). Catalysed by 3-hydroxyacyl-CoA dehydrogenase / enoyl-CoA hydratase / 3-hydroxybutyryl-CoA epimerase: A7J05_05270.
5-Methyl-3-oxo-4-hexenoyl-CoA <=> 3-Methylcrotonyl-CoA. 5-Methyl-3-oxo-4-hexenoyl-CoA + CoA <=> 3-Methylcrotonyl-CoA + Acetyl-CoA (R08095, EC 2.3.1.16). Catalysed by acetyl-CoA acyltransferase: A7J05_05490, A7J05_25225, A7J05_08885, A7J05_25330.
O-Phospho-L-serine <=> 3-Phosphonooxypyruvate. O-Phospho-L-serine + 2-Oxoglutarate <=> 3-Phosphonooxypyruvate + L-Glutamate (R04173, EC 2.6.1.52). Catalysed by phosphoserine aminotransferase: A7J05_19950.
2,3,4,5-Tetrahydrodipicolinate <=> (2S,4S)-4-Hydroxy-2,3,4,5-tetrahydrodipicolinate. 2,3,4,5-Tetrahydrodipicolinate + NAD+ + H2O <=> (2S,4S)-4-Hydroxy-2,3,4,5-tetrahydrodipicolinate + NADH + H+ (R04198, EC 1.17.1.8). Catalysed by 4-hydroxy-tetrahydrodipicolinate reductase: A7J05_10360.
2,3,4,5-Tetrahydrodipicolinate <=> (2S,4S)-4-Hydroxy-2,3,4,5-tetrahydrodipicolinate. 2,3,4,5-Tetrahydrodipicolinate + NADP+ + H2O <=> (2S,4S)-4-Hydroxy-2,3,4,5-tetrahydrodipicolinate + NADPH + H+ (R04199, EC 1.17.1.8). Catalysed by 4-hydroxy-tetrahydrodipicolinate reductase: A7J05_10360.
2,3,4,5-Tetrahydrodipicolinate <=> N-Succinyl-2-L-amino-6-oxoheptanedioate. Succinyl-CoA + 2,3,4,5-Tetrahydrodipicolinate + H2O <=> CoA + N-Succinyl-2-L-amino-6-oxoheptanedioate (R04365, EC 2.3.1.117). Catalysed by 2,3,4,5-tetrahydropyridine-2,6-dicarboxylate N-succinyltransferase: A7J05_27385.
N-Succinyl-LL-2,6-diaminoheptanedioate <=> N-Succinyl-2-L-amino-6-oxoheptanedioate. N-Succinyl-LL-2,6-diaminoheptanedioate + 2-Oxoglutarate <=> N-Succinyl-2-L-amino-6-oxoheptanedioate + L-Glutamate (R04475, EC 2.6.1.17). Catalysed by acetylornithine/N-succinyldiaminopimelate aminotransferase: A7J05_29200; N-succinyldiaminopimelate aminotransferase: A7J05_17260.
Chloroacetaldehyde <=> Chloroacetic acid. Chloroacetaldehyde + NAD+ + H2O <=> Chloroacetic acid + NADH + H+ (R05286, EC 1.2.1.3). Catalysed by aldehyde dehydrogenase (NAD+): A7J05_14060, A7J05_16370, A7J05_25265, A7J05_28430, A7J05_31765.
Chloroacetic acid <=> Glycolate. Chloroacetic acid + H2O <=> Glycolate + Hydrochloric acid (R05287, EC 3.8.1.2, 3.8.1.3). Catalysed by 2-haloacid dehalogenase: A7J05_35665; haloacetate dehalogenase: A7J05_33300, A7J05_34325.
trans-3-Chloro-2-propene-1-ol <=> trans-3-Chloroallyl aldehyde. trans-3-Chloro-2-propene-1-ol + NAD+ <=> trans-3-Chloroallyl aldehyde + NADH + H+ (R05233, EC 1.1.1.1). Catalysed by S-(hydroxymethyl)glutathione dehydrogenase / alcohol dehydrogenase: A7J05_25360, A7J05_28435; alcohol dehydrogenase, propanol-preferring: A7J05_03865.
trans-3-Chloroallyl aldehyde <=> trans-3-Chloroacrylic acid. trans-3-Chloroallyl aldehyde + H2O <=> trans-3-Chloroacrylic acid + 2 H+ (R05237, EC 1.2.1.3). Catalysed by aldehyde dehydrogenase (NAD+): A7J05_14060, A7J05_16370, A7J05_25265, A7J05_28430, A7J05_31765.
cis-3-Chloro-2-propene-1-ol <=> cis-3-Chloroallyl aldehyde. cis-3-Chloro-2-propene-1-ol + NAD+ <=> cis-3-Chloroallyl aldehyde + NADH + H+ (R05234, EC 1.1.1.1). Catalysed by S-(hydroxymethyl)glutathione dehydrogenase / alcohol dehydrogenase: A7J05_25360, A7J05_28435; alcohol dehydrogenase, propanol-preferring: A7J05_03865.
cis-3-Chloroallyl aldehyde <=> cis-3-Chloroacrylic acid. cis-3-Chloroallyl aldehyde + H2O <=> cis-3-Chloroacrylic acid + 2 H+ (R05238, EC 1.2.1.3). Catalysed by aldehyde dehydrogenase (NAD+): A7J05_14060, A7J05_16370, A7J05_25265, A7J05_28430, A7J05_31765.
Benzoylacetyl-CoA <=> Benzoyl-CoA. Benzoylacetyl-CoA + CoA <=> Benzoyl-CoA + Acetyl-CoA (R05506, EC 2.3.1.16). Catalysed by acetyl-CoA acyltransferase: A7J05_05490, A7J05_25225, A7J05_08885, A7J05_25330.
Phenylpropanoate <=> cis-3-(Carboxy-ethyl)-3,5-cyclo-hexadiene-1,2-diol. Phenylpropanoate + Oxygen + NADH + H+ <=> cis-3-(Carboxy-ethyl)-3,5-cyclo-hexadiene-1,2-diol + NAD+ (R06782, EC 1.14.12.19). Catalysed by 3-phenylpropionate/trans-cinnamate dioxygenase ferredoxin reductase component: A7J05_24695, A7J05_26350; 3-phenylpropionate/trans-cinnamate dioxygenase ferredoxin component: A7J05_27350, A7J05_30025.
1-Hydroxymethylnaphthalene <=> 1-Naphthaldehyde. 1-Hydroxymethylnaphthalene + NAD+ <=> 1-Naphthaldehyde + NADH + H+ (R06917, EC 1.1.1.1). Catalysed by S-(hydroxymethyl)glutathione dehydrogenase / alcohol dehydrogenase: A7J05_25360, A7J05_28435; alcohol dehydrogenase, propanol-preferring: A7J05_03865.
(2-Naphthyl)methanol <=> 2-Naphthaldehyde. (2-Naphthyl)methanol + NAD+ <=> 2-Naphthaldehyde + NADH + H+ (R06927, EC 1.1.1.1). Catalysed by S-(hydroxymethyl)glutathione dehydrogenase / alcohol dehydrogenase: A7J05_25360, A7J05_28435; alcohol dehydrogenase, propanol-preferring: A7J05_03865.
2-Phenylacetamide <=> Phenylacetic acid. 2-Phenylacetamide + H2O <=> Phenylacetic acid + Ammonia (R02540, EC 3.5.1.4). Catalysed by amidase: A7J05_03960, A7J05_33610, A7J05_34100.
Benzamide <=> Benzoate. Benzamide + H2O <=> Benzoate + Ammonia (R05590, EC 3.5.1.4). Catalysed by amidase: A7J05_03960, A7J05_33610, A7J05_34100.
Trinitrotoluene <=> 4-Hydroxylamino-2,6-dinitrotoluene. Trinitrotoluene + 2 NADPH + 2 H+ <=> 4-Hydroxylamino-2,6-dinitrotoluene + 2 NADP+ + H2O (R08014, EC 1.-.-.-). Catalysed by N-ethylmaleimide reductase: A7J05_28085.
Trinitrotoluene <=> 4-Hydroxylamino-2,6-dinitrotoluene. Trinitrotoluene + 2 NADH + 2 H+ <=> 4-Hydroxylamino-2,6-dinitrotoluene + 2 NAD+ + H2O (R08017, EC 1.-.-.-). Catalysed by N-ethylmaleimide reductase: A7J05_28085.
Trinitrotoluene <=> 2-Hydroxylamino-4,6-dinitrotoluene. Trinitrotoluene + 2 NADH + 2 H+ <=> 2-Hydroxylamino-4,6-dinitrotoluene + 2 NAD+ + H2O (R08042, EC 1.-.-.-). Catalysed by N-ethylmaleimide reductase: A7J05_28085.
Gallate <=> 1,2,3-Trihydroxybenzene. Gallate <=> 1,2,3-Trihydroxybenzene + CO2 (R03247, EC 4.1.1.59). Catalysed by gallate decarboxylase subunit C: A7J05_02440.
1D-chiro-Inositol <=> 1-Keto-D-chiro-inositol. 1D-chiro-Inositol + NAD+ <=> 1-Keto-D-chiro-inositol + NADH + H+ (R09951, EC 1.1.1.369). Catalysed by myo-inositol 2-dehydrogenase / D-chiro-inositol 1-dehydrogenase: A7J05_03350, A7J05_07630.
Methanesulfonic acid <=> Sulfite. Methanesulfonic acid + Reduced FMN + Oxygen <=> FMN + Sulfite + H2O + Formaldehyde (R10206, EC 1.14.14.34, 1.14.14.5). Catalysed by FMN reductase: A7J05_00780, A7J05_15825.
2-Aminoethylphosphonate <=> Phosphonoacetaldehyde. 2-Aminoethylphosphonate + Oxygen + H2O <=> Phosphonoacetaldehyde + Ammonia + Hydrogen peroxide (R13389, EC 1.5.3.27). Catalysed by 2-(methylaminoethyl)phosphonate oxidase: A7J05_22595.
3,24-Dioxocholest-4-en-26-oyl-CoA <=> 3-Oxochol-4-en-24-oyl-CoA. 3,24-Dioxocholest-4-en-26-oyl-CoA + CoA <=> 3-Oxochol-4-en-24-oyl-CoA + Propanoyl-CoA (R13467, EC 2.3.1.16). Catalysed by acetyl-CoA acyltransferase: A7J05_05490, A7J05_25225, A7J05_08885, A7J05_25330.
(22S)-Hydroxy-3-oxochol-4-en-24-oyl-CoA <=> 3,22-Dioxochol-4-en-24-oyl-CoA. (22S)-Hydroxy-3-oxochol-4-en-24-oyl-CoA + NAD+ <=> 3,22-Dioxochol-4-en-24-oyl-CoA + NADH + H+ (R13470, EC 1.1.1.-). Catalysed by (22S)-hydroxy-3-oxochol-4-en-24-oyl-CoA dehydrogenase: A7J05_25365.
3,22-Dioxochol-4-en-24-oyl-CoA <=> 3-Oxopregnene-20-carboxyl-CoA. 3,22-Dioxochol-4-en-24-oyl-CoA + CoA <=> 3-Oxopregnene-20-carboxyl-CoA + Acetyl-CoA (R13471, EC 2.3.1.16). Catalysed by acetyl-CoA acyltransferase: A7J05_05490, A7J05_25225, A7J05_08885, A7J05_25330.
3-Oxo-4,17-pregnadiene-20-carboxyl-CoA <=> 17-Hydroxy-3-oxo-4-pregnene-20-carboxyl-CoA. 3-Oxo-4,17-pregnadiene-20-carboxyl-CoA + H2O <=> 17-Hydroxy-3-oxo-4-pregnene-20-carboxyl-CoA (R13473, EC 4.2.1.-). Catalysed by 3-oxo-4,17-pregnadiene-20-carboxyl-CoA hydratase alpha subunit: A7J05_18395; 3-oxo-4,17-pregnadiene-20-carboxyl-CoA hydratase beta subunit: A7J05_18400.
17-Hydroxy-3-oxo-4-pregnene-20-carboxyl-CoA <=> Androstenedione. 17-Hydroxy-3-oxo-4-pregnene-20-carboxyl-CoA <=> Androstenedione + Propanoyl-CoA (R13474, EC 4.1.3.-). Catalysed by 17-hydroxy-3-oxo-4-pregnene-20-carboxyl-CoA lyase: A7J05_18405.
(2E)-3-[(3aS,4S,5R,7aS)-5-Hydroxy-7a-methyl-1-oxooctahydro-1H-inden-4-yl]prop-2-enoyl-CoA <=> 3-[(3aS,4S,5R,7aS)-5-Hydroxy-7a-methyl-1-oxooctahydro-1H-inden-4-yl]-3-hydroxypropanoyl-CoA. (2E)-3-[(3aS,4S,5R,7aS)-5-Hydroxy-7a-methyl-1-oxooctahydro-1H-inden-4-yl]prop-2-enoyl-CoA + H2O <=> 3-[(3aS,4S,5R,7aS)-5-Hydroxy-7a-methyl-1-oxooctahydro-1H-inden-4-yl]-3-hydroxypropanoyl-CoA (R13477, EC 4.2.1.-). Catalysed by enoyl-CoA hydratase: A7J05_28475.
3-[(3aS,4S,5R,7aS)-5-Hydroxy-7a-methyl-1-oxooctahydro-1H-inden-4-yl]-3-oxopropanoyl-CoA <=> (3aS,4S,5R,7aS)-5-Hydroxy-7a-methyl-1-oxooctahydro-1H-indene-4-carboxyl-CoA + Acetyl-CoA. 3-[(3aS,4S,5R,7aS)-5-Hydroxy-7a-methyl-1-oxooctahydro-1H-inden-4-yl]-3-oxopropanoyl-CoA + CoA <=> (3aS,4S,5R,7aS)-5-Hydroxy-7a-methyl-1-oxooctahydro-1H-indene-4-carboxyl-CoA + Acetyl-CoA (R13479, EC 2.3.1.16). Catalysed by acetyl-CoA acyltransferase: A7J05_05490, A7J05_25225, A7J05_08885, A7J05_25330.
(3aS,4S,5R,7aS)-5-Hydroxy-7a-methyl-1-oxooctahydro-1H-indene-4-carboxyl-CoA <=> (7aS)-7a-Methyl-1,5-dioxo-2,3,5,6,7,7a-hexahydro-1H-indene-4-carboxyl-CoA (R13480). Catalysed by hydroxylacyl dehydrogenase: A7J05_05500; acyl-CoA dehydrogenase: A7J05_05480.
(3R)-2-(2-carboxyethyl)-3-methyl-6-oxocyclohex-1-ene-1-carboxyl-CoA <=> 9-Carboxy-6-methyl-3,7-dioxononanoyl-CoA. (3R)-2-(2-carboxyethyl)-3-methyl-6-oxocyclohex-1-ene-1-carboxyl-CoA + H2O <=> 9-Carboxy-6-methyl-3,7-dioxononanoyl-CoA (R13482, EC 4.1.-.-). Catalysed by COCHEA-CoA hydrolase alpha subunit: A7J05_05470; COCHEA-CoA hydrolase beta subunit: A7J05_05475.
9-Carboxy-6-methyl-3,7-dioxononanoyl-CoA <=> 7-Carboxy-4-methyl-5-oxoheptanoyl-CoA. 9-Carboxy-6-methyl-3,7-dioxononanoyl-CoA + CoA <=> 7-Carboxy-4-methyl-5-oxoheptanoyl-CoA + Acetyl-CoA (R13483, EC 2.3.1.16). Catalysed by acetyl-CoA acyltransferase: A7J05_05490, A7J05_25225, A7J05_08885, A7J05_25330.

[Other genes on the map]
A7J05_05285: carnitine dehydratase [K01796; EC 5.1.99.4]
A7J05_04495: theronine dehydrogenase [K22969; EC 1.1.1.47]
A7J05_25355: 3-alpha,7-alpha, 12-alpha-trihydroxy-5-beta-cholest-24-enoyl-CoA hydratase [K28218; EC 4.2.1.-]
A7J05_20155: acyl-CoA dehydrogenase [K28222; EC 1.3.99.-]
A7J05_05455: short-chain dehydrogenase [K28225; EC 1.1.-.-]
A7J05_05465: enoyl-CoA hydratase [K28227; EC 4.1.-.-]
A7J05_05505: acyl-CoA dehydrogenase [K28230; EC 1.3.99.-]
A7J05_05510: acyl-CoA dehydrogenase [K28231; EC 1.3.99.-]

The pathway described above: Microbial metabolism in diverse environments - Streptomyces alfalfae
KEGG pathway ssia01120

[Modules complete in this genome]
Ectoine biosynthesis, aspartate => ectoine (M00033)
Pentose phosphate pathway (Pentose phosphate cycle) (M00004)
Pentose phosphate pathway, oxidative phase, glucose-6P => ribulose-5P (M00006)
Pentose phosphate pathway, non-oxidative phase, fructose-6P => ribose-5P (M00007)
Assimilatory sulfate reduction, sulfate => H2S (M00176)
Dissimilatory nitrate reduction, nitrate => ammonia (M00530)
Phosphate acetyltransferase-acetate kinase pathway, acetyl-CoA => acetate (M00579)
CAM (Crassulacean acid metabolism), dark (M00168)
